Valine, leucine and isoleucine degradation in an organism or community that the file does not name
Subsystem of 272563.120.PATRIC.KEGGprot.bhi (csbl/cdifficile_diet_interactions), a genome-scale metabolic model of an organism or community that the file does not name. It holds 6 reactions and 3 genes.
The model file names no subsystems; reactions are grouped by the subsystem or pathway that their identifiers have in BiGG, VMH, KEGG or MetaCyc, so a group may be only a fragment of its pathway.
Identifiers like psyt:DSAG12_01122 are KEGG genes, often of other species, which seem to stand in for this genome's matching genes.

reaction | equation | compartment | EC | gene rule | PMID
Isovaleryl-Coa Dehydrogenase | Isovaleryl-CoA + FAD ⇌ Dimethylacryloyl-CoA + FADH2 | cytosol | 1.3.8.4, 1.3.99.10, 1.3.99.3 | psyt:DSAG12_01122 | -
(S)-Methylmalonate semialdehyde:NAD+ oxidoreductase | 3-Oxo-2-methylpropanoate + H2O + NAD ⇌ Methylmalonate + NADH + 2 H+ | cytosol | 1.2.1.3 | cdf:CD630_22060 | -
3-methyl-2-oxobutanoate dehydrogenase, 4-Methyl-2-oxopentanoate transforming | 4MOP + TPP + H+ ⇌ 3-Methyl-1-hydroxybutyl-TPP + CO2 | cytosol | 1.2.4.4 | vbs:EGM51_15505 | -
3-methyl-2-oxobutanoate dehydrogenase, 3-Methyl-2-oxopentanoate transforming | 3MOP + TPP + H+ ⇌ 2-Methyl-1-hydroxybutyl-TPP + CO2 | cytosol | 1.2.4.4 | vbs:EGM51_15505 | -
3-methyl-2-oxobutanoate dehydrogenase, 2-Methyl-1-hydroxypropyl-ThPP transforming | 2-Methyl-1-hydroxypropyl-TPP + Lipoamide ⇌ TPP + S-(2-Methylpropionyl)-dihydrolipoamide | cytosol | 1.2.4.4 | vbs:EGM51_15505 | -
3-methyl-2-oxobutanoate dehydrogenase | TPP + H+ + 3-Methyl-2-oxobutanoate ⇌ CO2 + 2-Methyl-1-hydroxypropyl-TPP | cytosol | 1.2.4.4 | vbs:EGM51_15505 | -

Genes: vbs:EGM51_15505, psyt:DSAG12_01122, cdf:CD630_22060